CoA synthesis in Staphylococcus epidermidis VCU117
Subsystem of AGORA2 Staphylococcus epidermidis VCU117, a genome-scale metabolic model of Staphylococcus epidermidis VCU117, version 2.01. It holds 12 reactions and 13 genes.

1. acyl-carrier protein synthase, EC 2.7.8.7
   apoprotein + Coenzyme A => acyl carrier protein + proton + adenosine 3,5-bismonophosphate(4-)  (cytosol)
   Genes: SEVCU117_RS01305 or (ppdK or SEVCU117_RS01980)

2. ATP:Pantothenate 4-Phosphotransferase, EC 2.7.1.33
   ATP + pantetheine <=> ADP + proton + Pantetheine 4-phosphate  (cytosol)
   Genes: 904335.3.1961_8.peg

3. Phosphopantetheine Adenylyltransferase (Ec 2.7.7.3)
   ATP + proton + Pantetheine 4-phosphate => Dephospho-CoA + Diphosphate  (cytosol)
   Genes: 904335.3.1821_15.peg

4. Dephospho Coenzyme A Kinase, EC 2.7.1.24
   ATP + Dephospho-CoA => ADP + Coenzyme A + proton  (cytosol)
   Genes: 904335.3.1311_12.peg

5. 2 dehydropantoate formaldehyde lyase 3 methyl 2 oxobutanoate forming
   2-Dehydropantoate <=> 3-methyl-2-oxobutanoate + formaldehyde  (cytosol)
   Genes: SEVCU117_RS08970

6. 3-methyl-2-oxobutanoate hydroxymethyltransferase, EC 2.1.2.11
   3-methyl-2-oxobutanoate + Water + 5,10-Methylenetetrahydrofolate => 2-Dehydropantoate + 5,6,7,8-Tetrahydrofolate  (cytosol)
   Genes: 904335.3.1860.peg

7. 2-dehydropantoate 2-reductase, EC 1.1.1.169
   2-Dehydropantoate + proton + Nicotinamide adenine dinucleotide phosphate - reduced => Nicotinamide adenine dinucleotide phosphate + (R)-Pantoate  (cytosol)
   Genes: 904335.3.1060.peg or 904335.3.1861.peg

8. pantothenate synthase, EC 6.3.2.1
   beta-alanine + ATP + (R)-Pantoate => AMP + proton + (R)-Pantothenate + Diphosphate  (cytosol)
   Genes: 904335.3.1859.peg

9. Pantothenate Kinase, EC 2.7.1.33
   ATP + (R)-Pantothenate => D-4-Phosphopantothenate + ADP + proton  (cytosol)
   Genes: 904335.3.1961_8.peg

10. Phosphopantothenate-Cysteine Ligase, EC 6.3.2.-, 6.3.2.5
   D-4-Phosphopantothenate + ATP + L-cysteine => N-((R)-4-Phosphopantothenoyl)-L-cysteine + AMP + proton + Diphosphate  (cytosol)
   Genes: SEVCU117_RS02560

11. Phosphopantothenoylcysteine Decarboxylase, EC 4.1.1.36
   N-((R)-4-Phosphopantothenoyl)-L-cysteine + proton => Carbon dioxide + Pantetheine 4-phosphate  (cytosol)
   Genes: 904335.3.1759.peg

12. (R)-4-Phosphopantothenate:L-Cysteine Ligase Ec:6.3.2.5
   D-4-Phosphopantothenate + CTP + L-cysteine => N-((R)-4-Phosphopantothenoyl)-L-cysteine + CMP + proton + Diphosphate  (cytosol)
   Genes: 904335.3.1759.peg

Genes: SEVCU117_RS08970, SEVCU117_RS01305, ppdK, SEVCU117_RS01980, 904335.3.1311_12.peg, 904335.3.1060.peg, 904335.3.1861.peg, 904335.3.1860.peg, 904335.3.1859.peg, 904335.3.1961_8.peg, 904335.3.1759.peg, SEVCU117_RS02560, 904335.3.1821_15.peg